A KEGG organism pathway
Organism: Pseudoxanthomonas suwonensis J1 (Prokaryotes > Bacteria > other Gammaproteobacteria > Pseudoxanthomonas)
The steps and any description are KEGG's general ones. This genome's genes are matched to them by orthology.

[Reaction sequence 1]
1) L-Valine <=> 3-Methyl-2-oxobutanoic acid. L-Valine + 2-Oxoglutarate <=> 3-Methyl-2-oxobutanoic acid + L-Glutamate (R01214, EC 2.6.1.42). Catalysed by branched-chain amino acid aminotransferase: WQ53_04690.
2) 3-Methyl-2-oxobutanoic acid => 2-Dehydropantoate. 5,10-Methylenetetrahydrofolate + 3-Methyl-2-oxobutanoic acid + H2O <=> Tetrahydrofolate + 2-Dehydropantoate (R01226, EC 2.1.2.11). Catalysed by 3-methyl-2-oxobutanoate hydroxymethyltransferase: panB (WQ53_13385).
3) 2-Dehydropantoate <=> (R)-Pantoate. (R)-Pantoate + NADP+ <=> 2-Dehydropantoate + NADPH + H+ (R02472, EC 1.1.1.169). Catalysed by 2-dehydropantoate 2-reductase: WQ53_08150.
4) New starting compound: L-Aspartate => beta-Alanine. L-Aspartate <=> beta-Alanine + CO2 (R00489, EC 4.1.1.11). Catalysed by aspartate 1-decarboxylase: WQ53_13395.
5) (R)-Pantoate + beta-Alanine => Pantothenate. ATP + (R)-Pantoate + beta-Alanine <=> AMP + Diphosphate + Pantothenate (R02473, EC 6.3.2.1). Catalysed by pantoate--beta-alanine ligase: WQ53_13390.

[Reaction sequence 2]
1) Pantothenate => D-4'-Phosphopantothenate. ATP + Pantothenate <=> ADP + D-4'-Phosphopantothenate (R03018, EC 2.7.1.33). Catalysed by type III pantothenate kinase: WQ53_10750.
2) D-4'-Phosphopantothenate => (R)-4'-Phosphopantothenoyl-L-cysteine. CTP + D-4'-Phosphopantothenate + L-Cysteine <=> CMP + Diphosphate + (R)-4'-Phosphopantothenoyl-L-cysteine (R04231, EC 6.3.2.5). Catalysed by phosphopantothenoylcysteine decarboxylase / phosphopantothenate---cysteine ligase: WQ53_07075.
3) (R)-4'-Phosphopantothenoyl-L-cysteine => Pantetheine 4'-phosphate. (R)-4'-Phosphopantothenoyl-L-cysteine <=> Pantetheine 4'-phosphate + CO2 (R03269, EC 4.1.1.36). Catalysed by phosphopantothenoylcysteine decarboxylase / phosphopantothenate---cysteine ligase: WQ53_07075.
4) Pantetheine 4'-phosphate <=> Dephospho-CoA. ATP + Pantetheine 4'-phosphate <=> Diphosphate + Dephospho-CoA (R03035, EC 2.7.7.3). Catalysed by pantetheine-phosphate adenylyltransferase: WQ53_13865.
5) Dephospho-CoA => CoA. ATP + Dephospho-CoA <=> ADP + CoA (R00130, EC 2.7.1.24). Catalysed by dephospho-CoA kinase: WQ53_11565.

[Further reactions]
* Pantetheine 4'-phosphate <=> Dephospho-CoA. Dephospho-CoA + H2O <=> Pantetheine 4'-phosphate + AMP (R03036, EC 3.6.1.9). Catalysed by nucleoside triphosphate diphosphatase: WQ53_12000.
* CoA + Apo-[acyl-carrier protein] => Acyl-carrier protein + Adenosine 3',5'-bisphosphate. CoA + Apo-[acyl-carrier protein] <=> Adenosine 3',5'-bisphosphate + Acyl-carrier protein (R01625, EC 2.7.8.-). Catalysed by 4'-phosphopantetheinyl transferase: WQ53_09120.
* Acyl-carrier protein => Pantetheine 4'-phosphate + Apo-[acyl-carrier protein]. Acyl-carrier protein + H2O <=> Pantetheine 4'-phosphate + Apo-[acyl-carrier protein] (R01623, EC 3.1.4.14). Catalysed by acyl carrier protein phosphodiesterase: WQ53_10040.
* Pyruvate => (S)-2-Acetolactate. (S)-2-Acetolactate + CO2 <=> 2 Pyruvate (R00226, EC 2.2.1.6). Catalysed by acetolactate synthase I/II/III large subunit: WQ53_05115; acetolactate synthase II small subunit: WQ53_05120.
* (S)-2-Acetolactate => (R)-2,3-Dihydroxy-3-methylbutanoate. (R)-2,3-Dihydroxy-3-methylbutanoate + NADP+ <=> (S)-2-Acetolactate + NADPH + H+ (R04439, EC 1.1.1.86). Catalysed by ketol-acid reductoisomerase: WQ53_05110.
* (R)-2,3-Dihydroxy-3-methylbutanoate => 3-Methyl-2-oxobutanoic acid. (R)-2,3-Dihydroxy-3-methylbutanoate <=> 3-Methyl-2-oxobutanoic acid + H2O (R04441, EC 4.2.1.9). Catalysed by dihydroxy-acid dehydratase: WQ53_05105.
* Pantetheine => Pantetheine 4'-phosphate. ATP + Pantetheine <=> ADP + Pantetheine 4'-phosphate (R02971, EC 2.7.1.33). Catalysed by type III pantothenate kinase: WQ53_10750.
* N-((R)-Pantothenoyl)-L-cysteine => (R)-4'-Phosphopantothenoyl-L-cysteine. ATP + N-((R)-Pantothenoyl)-L-cysteine <=> ADP + (R)-4'-Phosphopantothenoyl-L-cysteine (R04391, EC 2.7.1.33). Catalysed by type III pantothenate kinase: WQ53_10750.

The pathway described above: Pantothenate and CoA biosynthesis - Pseudoxanthomonas suwonensis J1
KEGG pathway psuw00770
Class: Metabolism > Metabolism of cofactors and vitamins

[Modules complete in this genome]
* Valine/isoleucine biosynthesis, pyruvate => valine / 2-oxobutanoate => isoleucine (M00019)
* Pantothenate biosynthesis, valine/L-aspartate => pantothenate (M00119)
* Coenzyme A biosynthesis, pantothenate => CoA (M00120)
